Alanine, aspartate and glutamate metabolism in an organism or community that the file does not name
Subsystem of allOutput (diCenzo-GC/S_meliloti_pSymA_swapping), a genome-scale metabolic model of an organism or community that the file does not name. It holds 16 reactions and 46 genes.
The model file names no subsystems; reactions are grouped by the subsystem or pathway that their identifiers have in BiGG, VMH, KEGG or MetaCyc, so a group may be only a fragment of its pathway.

- H2O + O2 + L-Aspartate => Oxaloacetate + NH3 + H2O2 in the cytosol. L-Aspartic acid:oxygen oxidoreductase (deaminating) (EC 1.4.3.16, 1.4.3.2), encoded by Annotation_Ak83.CDS.11706.
- 2-Oxoglutarate + L-Aspartate <=> L-Glutamate + Oxaloacetate in the cytosol. L-Aspartate:2-oxoglutarate aminotransferase (EC 2.6.1.1), encoded by (Annotation_Ak83.CDS.12756 or Annotation_Ak83.CDS.13177 or Annotation_Ak83.CDS.12446 or Annotation_Ak83.CDS.14446 or Annotation_Ak83.CDS.11028 or Annotation_Ak83.CDS.9610 or Annotation_Ak83.CDS.13356 or Annotation_Ak83.CDS.14092) or (Annotation_Ak83.CDS.8307 or Annotation_Ak83.CDS.12685 or Annotation_Ak83.CDS.8332).
- NADP + 2 L-Glutamate <=> NADPH + H+ + L-Glutamine + 2-Oxoglutarate in the cytosol. L-Glutamate:NADP+ oxidoreductase (transaminating) (EC 1.4.1.13), encoded by (Annotation_Ak83.CDS.13673 or Annotation_Ak83.CDS.13301) and Annotation_Ak83.CDS.13674.
- NAD + H2O + L-Glutamate <=> NADH + H+ + NH3 + 2-Oxoglutarate in the cytosol. L-Glutamate:NAD+ oxidoreductase (deaminating) (EC 1.4.1.2, 1.4.1.3, 1.4.1.4), encoded by Annotation_Ak83.CDS.14121 or ((Annotation_Ak83.CDS.9057 or Annotation_Ak83.CDS.8997)).
- NADP + H2O + L-Glutamate <=> NADPH + H+ + NH3 + 2-Oxoglutarate in the cytosol. L-Glutamate:NADP+ oxidoreductase (deaminating) (EC 1.4.1.3, 1.4.1.4), encoded by Annotation_Ak83.CDS.7945 or (Annotation_Ak83.CDS.9057 or Annotation_Ak83.CDS.8997).
- 2-Oxoglutarate + GABA <=> L-Glutamate + 4-Oxobutanoate in the cytosol. 4-Aminobutanoate:2-oxoglutarate aminotransferase (EC 2.6.1.19), encoded by Annotation_Ak83.CDS.10331 or Annotation_Ak83.CDS.9238.
- ATP + L-Glutamate + NH3 => H+ + Phosphate + ADP + L-Glutamine in the cytosol. L-Glutamate:ammonia ligase (ADP-forming) (EC 6.3.1.2), encoded by (Annotation_Ak83.CDS.12359 or Annotation_Ak83.CDS.9776 or Annotation_Ak83.CDS.11215 or Annotation_Ak83.CDS.13002 or Annotation_Ak83.CDS.13436) or ((Annotation_Ak83.CDS.7684 or Annotation_Ak83.CDS.7685 or Annotation_Ak83.CDS.7697 or Annotation_Ak83.CDS.7677)).
- H2O + L-Glutamine => L-Glutamate + NH3 in the cytosol. L-Glutamine amidohydrolase (EC 3.5.1.2, 3.5.1.38, 6.3.5.4), encoded by Annotation_Ak83.CDS.12508.
- NAD + 2 H2O + 1-Pyrroline-5-carboxylate <=> NADH + H+ + L-Glutamate in the cytosol. L-1-Pyrroline-5-carboxylate:NAD+ oxidoreductase (EC 1.5.1.12), encoded by Annotation_Ak83.CDS.10923.
- D-fructose-6-phosphate + L-Glutamine <=> L-Glutamate + D-Glucosamine phosphate in the cytosol. L-Glutamine:D-fructose-6-phosphate aminotransferase (hexose (EC 2.6.1.16), encoded by (Annotation_Ak83.CDS.12377) or (Annotation_Ak83.CDS.8889).
- H2O + ATP + L-Glutamine + L-Aspartate => PPi + L-Glutamate + AMP + L-Asparagine in the cytosol. L-aspartate:L-glutamine amido-ligase (AMP-forming) (EC 6.3.5.4), encoded by Annotation_Ak83.CDS.9856 or (Annotation_Ak83.CDS.10768).
- NADP + H2O + 4-Oxobutanoate => NADPH + 2 H+ + Succinate in the cytosol. Succinate-semialdehyde:NADP+ oxidoreductase (EC 1.2.1.16, 1.2.1.79), encoded by Annotation_Ak83.CDS.7928 or Annotation_Ak83.CDS.10332 or Annotation_Ak83.CDS.8940 or Annotation_Ak83.CDS.14156 or Annotation_Ak83.CDS.9237.
- Glyoxalate + L-Alanine <=> Pyruvate + Glycine in the cytosol. L-Alanine:glyoxylate aminotransferase (EC 2.6.1.44), encoded by Annotation_Ak83.CDS.8586 and Annotation_Ak83.CDS.8586.
- NAD + H2O + L-Alanine <=> NADH + H+ + Pyruvate + NH3 in the cytosol. L-Alanine:NAD+ oxidoreductase (deaminating) (EC 1.4.1.1), encoded by Annotation_Ak83.CDS.12342.
- ATP + L-Aspartate + Citrulline <=> PPi + AMP + L-Argininosuccinate in the cytosol. L-Citrulline:L-aspartate ligase (AMP-forming) (EC 6.3.4.5), encoded by Annotation_Ak83.CDS.14015.
- L-Argininosuccinate <=> L-Arginine + Fumarate in the cytosol. N-(L-Argininosuccinate) arginie-lyase (EC 4.3.2.1), encoded by Annotation_Ak83.CDS.13510 or Annotation_Ak83.CDS.10503.